Biotin metabolism - Klebsiella sp. X13
KEGG pathway rao00780
Organism: Klebsiella sp. X13 (Prokaryotes > Bacteria > Enterobacteria > Klebsiella)
Projected from a reference pathway through KEGG orthologs, so not all of it need apply to this organism.
Class: Metabolism > Metabolism of cofactors and vitamins

Biotin (vitamin H or vitamin B7) is the essential cofactor of biotin-dependent carboxylases, such as pyruvate carboxylase and acetyl-CoA carboxylase. Mammals cannot synthesize biotin, while in bacteria, fungi, and plants it is synthesized from pimelate thioester through different pathways. In E. coli and many organisms, pimelate thioester is derived from malonyl-ACP. The pathway starts with the methylation to malonyl-ACP methyl ester, followed by the fatty acid chain elongation cycle to form pimeloyl-ACP methyl ester, which is then demethylated to form pimeloyl-ACP. Pimeloyl-ACP is converted to biotin through the final four steps in the biotin bicyclic ring assembly, which are conserved among biotin-producing organisms. In B. subtilis, biotin is derived from pimeloyl-ACP formed by oxidative cleavage of long-chain acyl-ACPs. Some bacteria synthesize biotin from pimeloyl-CoA derived from pimelate. Biotin is covalently attached to biotin-dependent carboxylase by biotin protein ligase, also known as holocarboxylase synthase in mammals, to form an active holocarboxylase. After degradation of the biotinylated carboxylase into biocytin, it is further degraded by biotinidase to release free biotin, which is recycled in holocarboxylase synthesis. Biotin is catabolized by beta-oxidation of the valeric acid side chain or oxidation of sulfur in the heterocyclic ring.

Pimeloyl-ACP biosynthesis, BioC-BioH pathway, malonyl-ACP => pimeloyl-ACP (module M00572, complete in this genome):
Step 1: Malonyl-[acyl-carrier protein] => Malonyl-[acp] methyl ester. S-Adenosyl-L-methionine + Malonyl-[acyl-carrier protein] <=> S-Adenosyl-L-homocysteine + Malonyl-[acp] methyl ester (R09543, EC 2.1.1.197). Catalysed by malonyl-CoA O-methyltransferase: DSD31_17615.
Step 2: Malonyl-[acp] methyl ester => 3-Ketoglutaryl-[acp] methyl ester. Malonyl-[acp] methyl ester + Malonyl-[acyl-carrier protein] <=> 3-Ketoglutaryl-[acp] methyl ester + CO2 + Acyl-carrier protein (R10115, EC 2.3.1.179, 2.3.1.41). Catalysed by 3-oxoacyl-[acyl-carrier-protein] synthase I: DSD31_01505, DSD31_07275; 3-oxoacyl-[acyl-carrier-protein] synthase II: DSD31_01490, fabF (DSD31_14395), DSD31_15805.
Step 3: 3-Ketoglutaryl-[acp] methyl ester => 3-Hydroxyglutaryl-[acp] methyl ester. 3-Ketoglutaryl-[acp] methyl ester + NADPH + H+ <=> 3-Hydroxyglutaryl-[acp] methyl ester + NADP+ (R10116, EC 1.1.1.100). Catalysed by 3-oxoacyl-[acyl-carrier protein] reductase: DSD31_01495, DSD31_04555, DSD31_13250, DSD31_15815, DSD31_20540.
Step 4: 3-Hydroxyglutaryl-[acp] methyl ester => Enoylglutaryl-[acp] methyl ester. 3-Hydroxyglutaryl-[acp] methyl ester <=> Enoylglutaryl-[acp] methyl ester + H2O (R10117, EC 4.2.1.59). Catalysed by 3-hydroxyacyl-[acyl-carrier-protein] dehydratase: DSD31_20880.
Step 5: Enoylglutaryl-[acp] methyl ester => Glutaryl-[acp] methyl ester. Enoylglutaryl-[acp] methyl ester + NADPH + H+ <=> Glutaryl-[acp] methyl ester + NADP+ (R10118, EC 1.3.1.10). Catalysed by enoyl-[acyl-carrier protein] reductase I: fabI (DSD31_14795).
Step 6: Glutaryl-[acp] methyl ester => 3-Ketopimeloyl-[acp] methyl ester. Glutaryl-[acp] methyl ester + Malonyl-[acyl-carrier protein] <=> 3-Ketopimeloyl-[acp] methyl ester + CO2 + Acyl-carrier protein (R10119, EC 2.3.1.179, 2.3.1.41). Catalysed by 3-oxoacyl-[acyl-carrier-protein] synthase I: DSD31_01505, DSD31_07275; 3-oxoacyl-[acyl-carrier-protein] synthase II: DSD31_01490, fabF, DSD31_15805.
Step 7: 3-Ketopimeloyl-[acp] methyl ester => 3-Hydroxypimeloyl-[acp] methyl ester. 3-Ketopimeloyl-[acp] methyl ester + NADPH + H+ <=> 3-Hydroxypimeloyl-[acp] methyl ester + NADP+ (R10120, EC 1.1.1.100). Catalysed by 3-oxoacyl-[acyl-carrier protein] reductase: DSD31_01495, DSD31_04555, DSD31_13250, DSD31_15815, DSD31_20540.
Step 8: 3-Hydroxypimeloyl-[acp] methyl ester => Enoylpimeloyl-[acp] methyl ester. 3-Hydroxypimeloyl-[acp] methyl ester <=> Enoylpimeloyl-[acp] methyl ester + H2O (R10121, EC 4.2.1.59). Catalysed by 3-hydroxyacyl-[acyl-carrier-protein] dehydratase: DSD31_20880.
Step 9: Enoylpimeloyl-[acp] methyl ester => Pimeloyl-[acyl-carrier protein] methyl ester. Enoylpimeloyl-[acp] methyl ester + NADPH + H+ <=> Pimeloyl-[acyl-carrier protein] methyl ester + NADP+ (R10122, EC 1.3.1.10). Catalysed by enoyl-[acyl-carrier protein] reductase I: fabI.
Step 10: Pimeloyl-[acyl-carrier protein] methyl ester => Pimeloyl-[acyl-carrier protein]. Pimeloyl-[acyl-carrier protein] methyl ester + H2O <=> Pimeloyl-[acyl-carrier protein] + Methanol (R09725, EC 3.1.1.85). Catalysed by pimeloyl-[acyl-carrier protein] methyl ester esterase: DSD31_01860.

Biotin biosynthesis, pimeloyl-ACP/CoA => biotin (module M00123, complete in this genome):
Step 1: Pimeloyl-[acyl-carrier protein] => 8-Amino-7-oxononanoate. Pimeloyl-[acyl-carrier protein] + L-Alanine <=> 8-Amino-7-oxononanoate + Acyl-carrier protein + CO2 (R10124, EC 2.3.1.47). Catalysed by 8-amino-7-oxononanoate synthase: bioF (DSD31_17620).
Step 2: New starting compound: Pimeloyl-CoA => 8-Amino-7-oxononanoate. Pimeloyl-CoA + L-Alanine <=> 8-Amino-7-oxononanoate + CoA + CO2 (R03210, EC 2.3.1.47). Catalysed by 8-amino-7-oxononanoate synthase: bioF.
Step 3: 8-Amino-7-oxononanoate => 7,8-Diaminononanoate. S-Adenosyl-L-methionine + 8-Amino-7-oxononanoate <=> S-Adenosyl-4-methylthio-2-oxobutanoate + 7,8-Diaminononanoate (R03231, EC 2.6.1.62). Catalysed by adenosylmethionine---8-amino-7-oxononanoate aminotransferase: DSD31_17630.
Step 4: 7,8-Diaminononanoate => Dethiobiotin. ATP + 7,8-Diaminononanoate + CO2 <=> ADP + Orthophosphate + Dethiobiotin (R03182, EC 6.3.3.3). Catalysed by dethiobiotin synthetase: DSD31_12025, DSD31_17610.
Step 5: Dethiobiotin => Biotin. Dethiobiotin + Sulfur donor + 2 S-Adenosyl-L-methionine + 2 e- + 2 H+ <=> Biotin + 2 L-Methionine + 2 5'-Deoxyadenosine (R01078, EC 2.8.1.6). Catalysed by biotin synthase: DSD31_17625.

Further reactions:
  8-Amino-7-(carboxyamino)nonanoate => Dethiobiotin. 8-Amino-7-(carboxyamino)nonanoate + ATP <=> Dethiobiotin + ADP + Orthophosphate (R12934, EC 6.3.3.3). Catalysed by dethiobiotin synthetase: DSD31_12025, DSD31_17610.
  Biotin => Biotinyl-5'-AMP. ATP + Biotin <=> Diphosphate + Biotinyl-5'-AMP (R01074, EC 6.3.4.15). Catalysed by BirA family transcriptional regulator, biotin operon repressor / biotin---[acetyl-CoA-carboxylase] ligase: DSD31_24615.
  Biotinyl-5'-AMP => Holo-[carboxylase]. Biotinyl-5'-AMP + Apo-[carboxylase] <=> AMP + Holo-[carboxylase] (R05145, EC 6.3.4.15). Catalysed by BirA family transcriptional regulator, biotin operon repressor / biotin---[acetyl-CoA-carboxylase] ligase: DSD31_24615.
  Biotin sulfoxide => Biotin. Biotin sulfoxide + NADPH + H+ <=> Biotin + NADP+ + H2O (R10127, EC 1.-.-.-). Catalysed by biotin/methionine sulfoxide reductase: DSD31_01105.

Other genes on the map:
  DSD31_18400: Asp-tRNA(Asn)/Glu-tRNA(Gln) amidotransferase GatCAB subunit

Modules complete in this genome:
  Biotin biosynthesis, pimeloyl-ACP/CoA => biotin (M00123)
  Pimeloyl-ACP biosynthesis, BioC-BioH pathway, malonyl-ACP => pimeloyl-ACP (M00572)
